Metabolic pathways - Bacillus thuringiensis serovar kurstaki YBT-1520 (part 5 of 6)
KEGG pathway bthr01100
Organism: Bacillus thuringiensis serovar kurstaki YBT-1520 (Prokaryotes > Bacteria > Bacilli > Bacillus)
Projected from a reference pathway through KEGG orthologs, so not all of it need apply to this organism.
Only part of this genome's gene assignments is listed here.

[Further reactions]
  L-Phenylalanine <=> L-Tyrosine. Tetrahydrobiopterin + L-Phenylalanine + Oxygen <=> Dihydrobiopterin + L-Tyrosine + H2O (R01795, EC 1.14.16.1). Catalysed by phenylalanine-4-hydroxylase: YBT1520_23140.
  Itaconate <=> Itaconyl-CoA. ATP + Itaconate + CoA <=> ADP + Orthophosphate + Itaconyl-CoA (R02404, EC 6.2.1.5). Catalysed by succinyl-CoA synthetase alpha subunit: YBT1520_20370; succinyl-CoA synthetase beta subunit: sucC.
  Glycerone phosphate <=> Methylglyoxal. Glycerone phosphate <=> Methylglyoxal + Orthophosphate (R01016, EC 4.2.3.3). Catalysed by methylglyoxal synthase: mgsA (YBT1520_08790).
  GTP <=> Guanosine 3'-diphosphate 5'-triphosphate. ATP + GTP <=> AMP + Guanosine 3'-diphosphate 5'-triphosphate (R00429, EC 2.7.6.5). Catalysed by GTP diphosphokinase / guanosine-3',5'-bis(diphosphate) 3'-diphosphatase: YBT1520_23385.
  Guanosine 3',5'-bis(diphosphate) <=> GDP. Guanosine 3',5'-bis(diphosphate) + H2O <=> GDP + Diphosphate (R00336, EC 3.1.7.2). Catalysed by GTP diphosphokinase / guanosine-3',5'-bis(diphosphate) 3'-diphosphatase: YBT1520_23385.
  GDP <=> GTP. GTP + Pyruvate <=> GDP + Phosphoenolpyruvate (R00430, EC 2.7.1.40). Catalysed by pyruvate kinase: YBT1520_17650, YBT1520_24290.
  Guanine <=> GMP. GMP + Diphosphate <=> Guanine + 5-Phospho-alpha-D-ribose 1-diphosphate (R01229, EC 2.4.2.22, 2.4.2.8). Catalysed by hypoxanthine phosphoribosyltransferase: YBT1520_25420; xanthine phosphoribosyltransferase: YBT1520_08960.
  Xanthine <=> Xanthosine 5'-phosphate. Xanthosine 5'-phosphate + Diphosphate <=> Xanthine + 5-Phospho-alpha-D-ribose 1-diphosphate (R02142, EC 2.4.2.22, 2.4.2.8). Catalysed by hypoxanthine phosphoribosyltransferase: YBT1520_25420; xanthine phosphoribosyltransferase: YBT1520_08960.
  Xanthosine 5'-phosphate <=> Xanthosine. Xanthosine 5'-phosphate + H2O <=> Xanthosine + Orthophosphate (R02719, EC 3.1.3.5). Catalysed by 5'-nucleotidase: YBT1520_19655, YBT1520_21825, YBT1520_26480; 5'-nucleotidase / UDP-sugar diphosphatase: YBT1520_13990.
  Xanthosine <=> Xanthine. Xanthosine + Orthophosphate <=> Xanthine + alpha-D-Ribose 1-phosphate (R02297, EC 2.4.2.1). Catalysed by purine-nucleoside phosphorylase: deoD.
  Deoxyguanosine <=> dGMP. ATP + Deoxyguanosine <=> ADP + dGMP (R01967, EC 2.7.1.113). Catalysed by deoxyguanosine kinase: YBT1520_00075.
  Deoxyguanosine <=> dGMP. dGMP + H2O <=> Deoxyguanosine + Orthophosphate (R01968, EC 3.1.3.5). Catalysed by 5'-nucleotidase: YBT1520_19655, YBT1520_21825, YBT1520_26480; 5'-nucleotidase / UDP-sugar diphosphatase: YBT1520_13990.
  Deoxyguanosine <=> Guanine. Deoxyguanosine + Orthophosphate <=> Guanine + 2-Deoxy-D-ribose 1-phosphate (R01969, EC 2.4.2.1). Catalysed by purine-nucleoside phosphorylase: deoD.
  GTP <=> dGTP. GTP + Formate <=> dGTP + CO2 + H2O (R11633, EC 1.1.98.6). Catalysed by ribonucleoside-triphosphate reductase (formate): YBT1520_19155.
  Dihydrofolate <=> Folate. Dihydrofolate + NAD+ <=> Folate + NADH + H+ (R02235, EC 1.5.1.3). Catalysed by dihydrofolate reductase: YBT1520_12110.
  Folate <=> Tetrahydrofolate. Tetrahydrofolate + 2 NAD+ <=> Folate + 2 NADH + 2 H+ (R00937, EC 1.5.1.3). Catalysed by dihydrofolate reductase: YBT1520_12110.
  Tetrahydrofolate <=> 10-Formyltetrahydrofolate. L-Methionyl-tRNA + 10-Formyltetrahydrofolate <=> Tetrahydrofolate + N-Formylmethionyl-tRNA (R03940, EC 2.1.2.9). Catalysed by methionyl-tRNA formyltransferase: fmt (YBT1520_20545).
  Tetrahydrofolate <=> 5,10-Methenyltetrahydrofolate. 5'-Phosphoribosylglycinamide + 5,10-Methenyltetrahydrofolate + H2O <=> 5'-Phosphoribosyl-N-formylglycinamide + Tetrahydrofolate (R04326, EC 2.1.2.2). Catalysed by phosphoribosylglycinamide formyltransferase 1: purN.
  Folate <=> Tetrahydrofolate. Tetrahydrofolate + 2 NADP+ <=> Folate + 2 NADPH + 2 H+ (R00940, EC 1.5.1.3). Catalysed by dihydrofolate reductase: YBT1520_12110.
  Dihydrofolate <=> Folate. Dihydrofolate + NADP+ <=> Folate + NADPH + H+ (R02236, EC 1.5.1.3). Catalysed by dihydrofolate reductase: YBT1520_12110.
  L-Methionine <=> 4-Methylthio-2-oxobutanoic acid. L-Methionine + H2O + Oxygen <=> 4-Methylthio-2-oxobutanoic acid + Ammonia + Hydrogen peroxide (R00648, EC 1.4.3.2). Catalysed by L-amino-acid oxidase: YBT1520_10410.
  L-Methionine <=> Methanethiol. O-Acetyl-L-homoserine + Methanethiol <=> L-Methionine + Acetate (R00651, EC 2.5.1.49). Catalysed by O-acetylhomoserine (thiol)-lyase: YBT1520_28830.
  Thiosulfate <=> Sulfite. Thiosulfate + Cyanide ion <=> Sulfite + Thiocyanate (R01931, EC 2.8.1.1). Catalysed by thiosulfate/3-mercaptopyruvate sulfurtransferase: YBT1520_09005.
  Adenosine <=> Adenine. Adenosine + Orthophosphate <=> Adenine + alpha-D-Ribose 1-phosphate (R01561, EC 2.4.2.1). Catalysed by purine-nucleoside phosphorylase: deoD; purine-nucleoside/S-methyl-5'-thioadenosine phosphorylase / adenosine deaminase: YBT1520_20720.
  AMP <=> Adenine. AMP + Diphosphate <=> Adenine + 5-Phospho-alpha-D-ribose 1-diphosphate (R00190, EC 2.4.2.7). Catalysed by adenine phosphoribosyltransferase: YBT1520_23390.
  dATP <=> dADP. dATP + Pyruvate <=> dADP + Phosphoenolpyruvate (R01138, EC 2.7.1.40). Catalysed by pyruvate kinase: YBT1520_17650, YBT1520_24290.
  dADP <=> dAMP. ATP + dAMP <=> ADP + dADP (R01547, EC 2.7.4.3). Catalysed by adenylate kinase: adk.
  dAMP <=> Deoxyadenosine. dAMP + H2O <=> Deoxyadenosine + Orthophosphate (R02088, EC 3.1.3.5). Catalysed by 5'-nucleotidase: YBT1520_19655, YBT1520_21825, YBT1520_26480; 5'-nucleotidase / UDP-sugar diphosphatase: YBT1520_13990.
  Deoxyadenosine <=> Adenine. Deoxyadenosine + Orthophosphate <=> Adenine + 2-Deoxy-D-ribose 1-phosphate (R02557, EC 2.4.2.1). Catalysed by purine-nucleoside phosphorylase: deoD.
  dAMP <=> Deoxyadenosine. ATP + Deoxyadenosine <=> ADP + dAMP (R02089, EC 2.7.1.76). Catalysed by deoxyadenosine/deoxycytidine kinase: YBT1520_00070.
  ATP <=> dATP. ATP + Formate <=> dATP + CO2 + H2O (R11634, EC 1.1.98.6). Catalysed by ribonucleoside-triphosphate reductase (formate): YBT1520_19155.
  L-Methionine <=> Methanethiol. L-Methionine + H2O <=> Methanethiol + Ammonia + 2-Oxobutanoate (R00654, EC 4.4.1.11). Catalysed by methionine-gamma-lyase: YBT1520_24580.
  L-Methionine <=> L-Methionine S-oxide. L-Methionine + Thioredoxin disulfide + H2O <=> L-Methionine S-oxide + Thioredoxin (R02025, EC 1.8.4.14). Catalysed by L-methionine (R)-S-oxide reductase: YBT1520_24575.
  1-(5'-Phosphoribosyl)-5-amino-4-imidazolecarboxamide <=> 5-Amino-4-imidazolecarboxyamide. 1-(5'-Phosphoribosyl)-5-amino-4-imidazolecarboxamide + Diphosphate <=> 5-Amino-4-imidazolecarboxyamide + 5-Phospho-alpha-D-ribose 1-diphosphate (R04378, EC 2.4.2.7). Catalysed by adenine phosphoribosyltransferase: YBT1520_23390.
  Hypoxanthine <=> Adenine. Adenine + H2O <=> Hypoxanthine + Ammonia (R01244, EC 3.5.4.2). Catalysed by adenine deaminase: YBT1520_14515.
  Hypoxanthine <=> Deoxyinosine. Deoxyinosine + Orthophosphate <=> Hypoxanthine + 2-Deoxy-D-ribose 1-phosphate (R02748, EC 2.4.2.1). Catalysed by purine-nucleoside phosphorylase: deoD.
  IMP <=> Hypoxanthine. IMP + Diphosphate <=> Hypoxanthine + 5-Phospho-alpha-D-ribose 1-diphosphate (R01132, EC 2.4.2.8). Catalysed by hypoxanthine phosphoribosyltransferase: YBT1520_25420.
  3-Methyl-2-oxobutanoic acid <=> L-Valine. L-Valine + H2O + NAD+ <=> 3-Methyl-2-oxobutanoic acid + Ammonia + NADH + H+ (R01434, EC 1.4.1.9). Catalysed by leucine dehydrogenase: YBT1520_22150.
  3-Methyl-2-oxobutanoic acid <=> [Dihydrolipoyllysine-residue (2-methylpropanoyl)transferase] S-(2-methylpropanoyl)dihydrolipoyllysine. 3-Methyl-2-oxobutanoic acid + Enzyme N6-(lipoyl)lysine <=> [Dihydrolipoyllysine-residue (2-methylpropanoyl)transferase] S-(2-methylpropanoyl)dihydrolipoyllysine + CO2 (R01701, EC 1.2.4.4). Catalysed by 2-oxoisovalerate dehydrogenase E1 component subunit beta: YBT1520_22130.
  2-Oxobutanoate <=> Propanoyl-CoA. 2-Oxobutanoate + CoA <=> Propanoyl-CoA + Formate (R06987, EC 2.3.1.54). Catalysed by formate C-acetyltransferase: YBT1520_02845.
  2-Oxobutanoate <=> 2-(alpha-Hydroxypropyl)thiamine diphosphate. 2-Oxobutanoate + Thiamin diphosphate <=> 2-(alpha-Hydroxypropyl)thiamine diphosphate + CO2 (R10996, EC 1.2.4.4). Catalysed by 2-oxoisovalerate dehydrogenase E1 component subunit beta: YBT1520_22130.
  2-(alpha-Hydroxypropyl)thiamine diphosphate <=> Enzyme N6-(S-propyldihydrolipoyl)lysine. 2-(alpha-Hydroxypropyl)thiamine diphosphate + Enzyme N6-(lipoyl)lysine <=> Enzyme N6-(S-propyldihydrolipoyl)lysine + Thiamin diphosphate (R10997, EC 1.2.4.4). Catalysed by 2-oxoisovalerate dehydrogenase E1 component subunit beta: YBT1520_22130.
  (S)-3-Methyl-2-oxopentanoic acid <=> L-Isoleucine. L-Isoleucine + NAD+ + H2O <=> (S)-3-Methyl-2-oxopentanoic acid + Ammonia + NADH + H+ (R02196, EC 1.4.1.9). Catalysed by leucine dehydrogenase: YBT1520_22150.
  (S)-3-Methyl-2-oxopentanoic acid <=> [Dihydrolipoyllysine-residue (2-methylpropanoyl)transferase] S-(2-methylbutanoyl)dihydrolipoyllysine. (S)-3-Methyl-2-oxopentanoic acid + Enzyme N6-(lipoyl)lysine <=> [Dihydrolipoyllysine-residue (2-methylpropanoyl)transferase] S-(2-methylbutanoyl)dihydrolipoyllysine + CO2 (R04225, EC 1.2.4.4). Catalysed by 2-oxoisovalerate dehydrogenase E1 component subunit beta: YBT1520_22130.
  (S)-2-Methylbutanoyl-CoA <=> [Dihydrolipoyllysine-residue (2-methylpropanoyl)transferase] S-(2-methylbutanoyl)dihydrolipoyllysine. (S)-2-Methylbutanoyl-CoA + Enzyme N6-(dihydrolipoyl)lysine <=> CoA + [Dihydrolipoyllysine-residue (2-methylpropanoyl)transferase] S-(2-methylbutanoyl)dihydrolipoyllysine (R03174, EC 2.3.1.168). Catalysed by 2-oxoisovalerate dehydrogenase E2 component (dihydrolipoyl transacylase): YBT1520_22120.
  D-Fructose 1-phosphate <=> Glycerone phosphate. D-Fructose 1-phosphate <=> Glycerone phosphate + D-Glyceraldehyde (R02568, EC 4.1.2.13). Catalysed by fructose-bisphosphate aldolase, class II: YBT1520_28445.
  D-Fructose 1-phosphate <=> D-Fructose 1,6-bisphosphate. ATP + D-Fructose 1-phosphate <=> ADP + D-Fructose 1,6-bisphosphate (R13203, EC 2.7.1.56). Catalysed by 1-phosphofructokinase: YBT1520_19785.
  D-Fructose <=> D-Fructose 1-phosphate. Protein N(pi)-phospho-L-histidine + D-Fructose <=> Protein histidine + D-Fructose 1-phosphate (R03232, EC 2.7.1.202). Catalysed by fructose PTS system EIIBC or EIIC component: YBT1520_19780.
  beta-D-Glucose <=> beta-D-Glucose 6-phosphate. ATP + beta-D-Glucose <=> ADP + beta-D-Glucose 6-phosphate (R01600, EC 2.7.1.2). Catalysed by glucokinase: YBT1520_22660.
  alpha-D-Glucose <=> Dextrin. Dextrin + H2O <=> D-Glucose + Dextrin (R01791, EC 3.2.1.10). Catalysed by oligo-1,6-glucosidase: YBT1520_21315.
  alpha-D-Glucose 6-phosphate <=> alpha-D-Glucose. Protein N(pi)-phospho-L-histidine + D-Glucose <=> Protein histidine + alpha-D-Glucose 6-phosphate (R02738, EC 2.7.1.199). Catalysed by sugar PTS system EIIA component: YBT1520_28350; glucose PTS system EIICBA or EIICB component: YBT1520_21555.
  CTP <=> CMP. CTP + H2O <=> CMP + Diphosphate (R00515, EC 3.6.1.-). Catalysed by nucleoside triphosphate pyrophosphatase: YBT1520_23625.
  CMP <=> Cytidine. CMP + H2O <=> Cytidine + Orthophosphate (R00511, EC 3.1.3.5). Catalysed by 5'-nucleotidase: YBT1520_19655, YBT1520_21825, YBT1520_26480; 5'-nucleotidase / UDP-sugar diphosphatase: YBT1520_13990.
  Cytidine <=> Uridine. Cytidine + H2O <=> Uridine + Ammonia (R01878, EC 3.5.4.5). Catalysed by cytidine deaminase: YBT1520_10280, YBT1520_22850.
  Cytidine <=> Cytosine. Cytidine + Orthophosphate <=> Cytosine + alpha-D-Ribose 1-phosphate (R02296, EC 2.4.2.2). Catalysed by pyrimidine-nucleoside phosphorylase: YBT1520_10270, YBT1520_21750.
  CMP <=> Cytidine. ATP + Cytidine <=> ADP + CMP (R00513, EC 2.7.1.48). Catalysed by uridine kinase: YBT1520_14330, YBT1520_14650, YBT1520_17080, YBT1520_23255.
  CMP <=> Cytidine. UTP + Cytidine <=> UDP + CMP (R00516). Catalysed by uridine kinase: YBT1520_14330, YBT1520_14650, YBT1520_17080, YBT1520_23255.
  CMP <=> Cytidine. GTP + Cytidine <=> GDP + CMP (R00517, EC 2.7.1.48). Catalysed by uridine kinase: YBT1520_14330, YBT1520_14650, YBT1520_17080, YBT1520_23255.
  CMP <=> Cytidine. dATP + Cytidine <=> dADP + CMP (R01548). Catalysed by uridine kinase: YBT1520_14330, YBT1520_14650, YBT1520_17080, YBT1520_23255.
  CMP <=> Cytidine. dGTP + Cytidine <=> dGDP + CMP (R02091). Catalysed by uridine kinase: YBT1520_14330, YBT1520_14650, YBT1520_17080, YBT1520_23255.
  CMP <=> Cytidine. dCTP + Cytidine <=> dCDP + CMP (R02371). Catalysed by uridine kinase: YBT1520_14330, YBT1520_14650, YBT1520_17080, YBT1520_23255.
  CMP <=> Cytidine. dUTP + Cytidine <=> dUDP + CMP (R02372). Catalysed by uridine kinase: YBT1520_14330, YBT1520_14650, YBT1520_17080, YBT1520_23255.
  CDP <=> CMP. ATP + CMP <=> ADP + CDP (R00512, EC 2.7.4.25). Catalysed by CMP/dCMP kinase: cmk (YBT1520_08590).
  dUDP <=> dUMP. ATP + dUMP <=> ADP + dUDP (R02098, EC 2.7.4.9). Catalysed by dTMP kinase: tmk.
  dUMP <=> dCMP. dCMP + H2O <=> dUMP + Ammonia (R01663, EC 3.5.4.12). Catalysed by dCMP deaminase: YBT1520_22975.
  dUTP <=> UTP. UTP + Formate <=> dUTP + CO2 + H2O (R11635, EC 1.1.98.6). Catalysed by ribonucleoside-triphosphate reductase (formate): YBT1520_19155.
  CTP <=> dCTP. CTP + Formate <=> dCTP + CO2 + H2O (R11636, EC 1.1.98.6). Catalysed by ribonucleoside-triphosphate reductase (formate): YBT1520_19155.
  L-Serine <=> D-Serine (R00589, EC 5.1.1.10). Catalysed by amino-acid racemase: YBT1520_12035, YBT1520_25090.
  L-Serine <=> Dehydroalanine. L-Serine <=> Dehydroalanine + H2O (R00590, EC 4.3.1.17). Catalysed by L-serine dehydratase: YBT1520_17300, YBT1520_17305, YBT1520_22005, YBT1520_22010.
  L-Serine <=> 5,10-Methylenetetrahydromethanopterin. L-Serine + 5,6,7,8-Tetrahydromethanopterin <=> 5,10-Methylenetetrahydromethanopterin + Glycine + H2O (R09099, EC 2.1.2.1). Catalysed by glycine hydroxymethyltransferase: glyA.
  Uroporphyrinogen I <=> Coproporphyrinogen I. Uroporphyrinogen I <=> Coproporphyrinogen I + 4 CO2 (R04972, EC 4.1.1.37). Catalysed by uroporphyrinogen decarboxylase: hemE.
  Heme O <=> Heme A. Heme O + H2O + 2 Acceptor <=> Heme A + 2 Reduced acceptor (R07412, EC 1.17.99.9). Catalysed by heme a synthase: YBT1520_20965.
  alpha-D-Ribose 1-phosphate <=> D-Ribose 5-phosphate (R01057, EC 5.4.2.2). Catalysed by phosphoglucomutase: YBT1520_25855.
  UMP <=> UTP. UTP + H2O <=> UMP + Diphosphate (R00662, EC 3.6.1.-). Catalysed by nucleoside triphosphate pyrophosphatase: YBT1520_23625.
  UMP <=> Uridine. UMP + H2O <=> Uridine + Orthophosphate (R00963, EC 3.1.3.5). Catalysed by 5'-nucleotidase: YBT1520_19655, YBT1520_21825, YBT1520_26480; 5'-nucleotidase / UDP-sugar diphosphatase: YBT1520_13990.
  UMP <=> Uracil. UMP + Diphosphate <=> Uracil + 5-Phospho-alpha-D-ribose 1-diphosphate (R00966, EC 2.4.2.9). Catalysed by uracil phosphoribosyltransferase: upp (YBT1520_28325); pyrimidine operon attenuation protein / uracil phosphoribosyltransferase: YBT1520_20670.
  UMP <=> Uridine. UTP + Uridine <=> UDP + UMP (R00967). Catalysed by uridine kinase: YBT1520_14330, YBT1520_14650, YBT1520_17080, YBT1520_23255.
  UMP <=> Uridine. GTP + Uridine <=> GDP + UMP (R00968, EC 2.7.1.48). Catalysed by uridine kinase: YBT1520_14330, YBT1520_14650, YBT1520_17080, YBT1520_23255.
  UMP <=> Uridine. ITP + Uridine <=> IDP + UMP (R00970). Catalysed by uridine kinase: YBT1520_14330, YBT1520_14650, YBT1520_17080, YBT1520_23255.
  UMP <=> Uridine. dGTP + Uridine <=> dGDP + UMP (R01880). Catalysed by uridine kinase: YBT1520_14330, YBT1520_14650, YBT1520_17080, YBT1520_23255.
  UMP <=> Uridine. dTTP + Uridine <=> dTDP + UMP (R02097). Catalysed by uridine kinase: YBT1520_14330, YBT1520_14650, YBT1520_17080, YBT1520_23255.
  UMP <=> Uridine. dCTP + Uridine <=> dCDP + UMP (R02327). Catalysed by uridine kinase: YBT1520_14330, YBT1520_14650, YBT1520_17080, YBT1520_23255.
  UMP <=> Uridine. dUTP + Uridine <=> dUDP + UMP (R02332). Catalysed by uridine kinase: YBT1520_14330, YBT1520_14650, YBT1520_17080, YBT1520_23255.
  Thiamin diphosphate <=> Thiamin triphosphate. Thiamin diphosphate + ADP <=> Thiamin triphosphate + AMP (R11319, EC 2.7.4.3). Catalysed by adenylate kinase: adk.
  1-Phosphatidyl-D-myo-inositol <=> Inositol 1-phosphate. 1-Phosphatidyl-D-myo-inositol + H2O <=> Inositol 1-phosphate + 1,2-Diacyl-sn-glycerol (R03332, EC 3.1.4.3, 4.6.1.13). Catalysed by phospholipase C: YBT1520_03735; 1-phosphatidylinositol phosphodiesterase: YBT1520_18545.
  Inositol 1-phosphate <=> myo-Inositol. Inositol 1-phosphate + H2O <=> myo-Inositol + Orthophosphate (R01185, EC 3.1.3.25). Catalysed by myo-inositol-1(or 4)-monophosphatase: YBT1520_21025.
  Links Menaquinol and Menaquinone. 2 Menaquinol + Oxygen + n H+ <=> 2 Menaquinone + 2 H2O + n H+ (R09492, EC 7.1.1.5). Catalysed by cytochrome aa3-600 menaquinol oxidase subunit III: YBT1520_04145.
  Menaquinone <=> Menaquinol. Menaquinone + H+ + NADH <=> Menaquinol + NAD+ (R02964, EC 1.6.5.2). Catalysed by NAD(P)H dehydrogenase (quinone): YBT1520_17555, YBT1520_26390.
  2-Polyprenyl-6-methoxy-1,4-benzoquinone <=> 2-Polyprenyl-3-methyl-6-methoxy-1,4-benzoquinone. 2-Polyprenyl-6-methoxy-1,4-benzoquinone + S-Adenosyl-L-methionine <=> 2-Polyprenyl-3-methyl-6-methoxy-1,4-benzoquinone + S-Adenosyl-L-homocysteine (R08774). Catalysed by demethylmenaquinone methyltransferase / 2-methoxy-6-polyprenyl-1,4-benzoquinol methylase: ubiE.
  L-Homocysteine <=> Hydrogen sulfide. L-Homocysteine + H2O <=> Hydrogen sulfide + Ammonia + 2-Oxobutanoate (R01283, EC 4.4.1.2). Catalysed by cystathionine gamma-lyase / homocysteine desulfhydrase: YBT1520_23210.
  meso-2,6-Diaminoheptanedioate <=> UDP-N-acetylmuramoyl-L-alanyl-gamma-D-glutamyl-meso-2,6-diaminopimelate. ATP + UDP-N-acetylmuramoyl-L-alanyl-D-glutamate + meso-2,6-Diaminoheptanedioate <=> ADP + Orthophosphate + UDP-N-acetylmuramoyl-L-alanyl-gamma-D-glutamyl-meso-2,6-diaminopimelate (R02788, EC 6.3.2.13). Catalysed by UDP-N-acetylmuramoyl-L-alanyl-D-glutamate--2,6-diaminopimelate ligase: murE (YBT1520_20795).
  UDP-N-acetylmuramoyl-L-alanyl-D-glutamyl-6-carboxy-L-lysyl-D-alanyl-D-alanine <=> Undecaprenyl-diphospho-N-acetylmuramoyl-L-alanyl-D-glutamyl-meso-2,6-diaminopimeloyl-D-alanyl-D-alanine. UDP-N-acetylmuramoyl-L-alanyl-D-glutamyl-6-carboxy-L-lysyl-D-alanyl-D-alanine + di-trans,poly-cis-Undecaprenyl phosphate <=> UMP + Undecaprenyl-diphospho-N-acetylmuramoyl-L-alanyl-D-glutamyl-meso-2,6-diaminopimeloyl-D-alanyl-D-alanine (R05630, EC 2.7.8.13). Catalysed by phospho-N-acetylmuramoyl-pentapeptide-transferase: mraY (YBT1520_20790).
  Undecaprenyl-diphospho-N-acetylmuramoyl-L-alanyl-D-glutamyl-meso-2,6-diaminopimeloyl-D-alanyl-D-alanine <=> Undecaprenyl-diphospho-N-acetylmuramoyl-(N-acetylglucosamine)-L-alanyl-D-glutamyl-meso-2,6-diaminopimeloyl-D-alanyl-D-alanine. Undecaprenyl-diphospho-N-acetylmuramoyl-L-alanyl-D-glutamyl-meso-2,6-diaminopimeloyl-D-alanyl-D-alanine + UDP-N-acetyl-alpha-D-glucosamine <=> Undecaprenyl-diphospho-N-acetylmuramoyl-(N-acetylglucosamine)-L-alanyl-D-glutamyl-meso-2,6-diaminopimeloyl-D-alanyl-D-alanine + UDP (R05032, EC 2.4.1.227). Catalysed by UDP-N-acetylglucosamine--N-acetylmuramyl-(pentapeptide) pyrophosphoryl-undecaprenol N-acetylglucosamine transferase: YBT1520_19935, murG (YBT1520_20775).
  Sucrose <=> D-Glucose + D-Fructose. Sucrose + H2O <=> D-Fructose + D-Glucose (R00801, EC 3.2.1.10, 3.2.1.20). Catalysed by oligo-1,6-glucosidase: YBT1520_21315; alpha-glucosidase: YBT1520_02455.
  alpha,alpha'-Trehalose 6-phosphate <=> D-Glucose. H2O + alpha,alpha'-Trehalose 6-phosphate <=> D-Glucose + D-Glucose 6-phosphate (R00837, EC 3.2.1.93). Catalysed by trehalose-6-phosphate hydrolase: YBT1520_03515.
  Cellulose <=> Cellodextrin. Cellulose + H2O <=> Cellulose + Cellodextrin (R11307, EC 3.2.1.4). Catalysed by endoglucanase: YBT1520_18690.
  Cellodextrin <=> Cellobiose (R11308, EC 3.2.1.4). Catalysed by endoglucanase: YBT1520_18690.
  D-Glucuronolactone <=> D-Glucarate. D-Glucuronolactone + NAD+ + 2 H2O <=> D-Glucarate + NADH + H+ (R02957, EC 1.2.1.3). Catalysed by aldehyde dehydrogenase (NAD+): YBT1520_07520, YBT1520_15510, YBT1520_18880.
  Indole-3-acetaldehyde <=> Indole-3-acetate. Indole-3-acetaldehyde + NAD+ + H2O <=> Indole-3-acetate + NADH + H+ (R02678, EC 1.2.1.3). Catalysed by aldehyde dehydrogenase (NAD+): YBT1520_07520, YBT1520_15510, YBT1520_18880.
  L-Tryptophan <=> Indolepyruvate. L-Tryptophan + H2O + Oxygen <=> Indolepyruvate + Ammonia + Hydrogen peroxide (R00677, EC 1.4.3.2). Catalysed by L-amino-acid oxidase: YBT1520_10410.
  L-Formylkynurenine <=> Formylanthranilate. L-Formylkynurenine + H2O <=> Formylanthranilate + L-Alanine (R03936, EC 3.7.1.3). Catalysed by kynureninase: YBT1520_15960.
  Anthranilate <=> L-Kynurenine. L-Kynurenine + H2O <=> Anthranilate + L-Alanine (R00987, EC 3.7.1.3). Catalysed by kynureninase: YBT1520_15960.
  3-Hydroxyanthranilate <=> Cinnavalininate. 2 3-Hydroxyanthranilate + 4 Oxygen <=> Cinnavalininate + 2 Superoxide + 2 Hydrogen peroxide + 2 H+ (R02670, EC 1.11.1.6). Catalysed by catalase: YBT1520_04840, YBT1520_14530.
  Nicotinate D-ribonucleotide <=> Nicotinate D-ribonucleoside. Nicotinate D-ribonucleotide + H2O <=> Nicotinate D-ribonucleoside + Orthophosphate (R03346, EC 3.1.3.5). Catalysed by 5'-nucleotidase: YBT1520_19655, YBT1520_21825, YBT1520_26480; 5'-nucleotidase / UDP-sugar diphosphatase: YBT1520_13990.
  Nicotinate D-ribonucleoside <=> Nicotinate. Nicotinate D-ribonucleoside + Orthophosphate <=> Nicotinate + alpha-D-Ribose 1-phosphate + H+ (R02295, EC 2.4.2.1). Catalysed by purine-nucleoside phosphorylase: deoD.
  NAD+ <=> NADP+. ATP + NAD+ <=> ADP + NADP+ (R00104, EC 2.7.1.23). Catalysed by NAD+ kinase: ppnK (YBT1520_07100), ppnK (YBT1520_24520).
  dGDP <=> dGTP. dGTP + Pyruvate <=> dGDP + Phosphoenolpyruvate (R01858, EC 2.7.1.40). Catalysed by pyruvate kinase: YBT1520_17650, YBT1520_24290.
  dGDP <=> dGMP. ATP + dGMP <=> ADP + dGDP (R02090, EC 2.7.4.8). Catalysed by guanylate kinase: gmk.
  dCDP <=> dCMP. ATP + dCMP <=> ADP + dCDP (R01665, EC 2.7.4.25). Catalysed by CMP/dCMP kinase: cmk.
  4-Methyl-2-oxopentanoate <=> L-Leucine. L-Leucine + H2O + NAD+ <=> 4-Methyl-2-oxopentanoate + Ammonia + NADH + H+ (R01088, EC 1.4.1.9). Catalysed by leucine dehydrogenase: YBT1520_22150.
  Links Enzyme N6-(lipoyl)lysine + 4-Methyl-2-oxopentanoate and [Dihydrolipoyllysine-residue (2-methylpropanoyl)transferase] S-(3-methylbutanoyl)dihydrolipoyllysine. 4-Methyl-2-oxopentanoate + Enzyme N6-(lipoyl)lysine <=> [Dihydrolipoyllysine-residue (2-methylpropanoyl)transferase] S-(3-methylbutanoyl)dihydrolipoyllysine + CO2 (R01702, EC 1.2.4.4). Catalysed by 2-oxoisovalerate dehydrogenase E1 component subunit beta: YBT1520_22130.
  L-Alanine <=> Pyruvate. L-Alanine + NAD+ + H2O <=> Pyruvate + Ammonia + NADH + H+ (R00396, EC 1.4.1.1). Catalysed by alanine dehydrogenase: YBT1520_03290, YBT1520_24410.
  L-Alanine <=> D-Alanine (R00401, EC 5.1.1.1). Catalysed by alanine racemase: alr (YBT1520_01185), YBT1520_11265.
  2,3-Dihydroxytoluene <=> 2-Hydroxy-6-keto-2,4-heptadienoate. 2,3-Dihydroxytoluene + Oxygen <=> 2-Hydroxy-6-keto-2,4-heptadienoate (R04089, EC 1.13.11.2). Catalysed by catechol 2,3-dioxygenase: YBT1520_23150.
  Formate <=> CO2. Formate + NAD+ <=> H+ + CO2 + NADH (R00519, EC 1.17.1.9). Catalysed by formate dehydrogenase major subunit: YBT1520_03275, YBT1520_18985.
  Formate <=> Oxalate. Oxalate <=> Formate + CO2 (R00522, EC 4.1.1.2). Catalysed by oxalate decarboxylase: YBT1520_05915.
  L-Citrulline <=> L-Arginine. L-Arginine + H2O <=> L-Citrulline + Ammonia (R00552, EC 3.5.3.6). Catalysed by arginine deiminase: YBT1520_02420.
  L-Arginine <=> D-Arginine (R00567, EC 5.1.1.10). Catalysed by amino-acid racemase: YBT1520_12035, YBT1520_25090.
  Indole <=> L-Tryptophan. L-Serine + Indole <=> L-Tryptophan + H2O (R00674, EC 4.2.1.20). Catalysed by tryptophan synthase alpha chain: trpA.
  D-Glucono-1,5-lactone <=> beta-D-Glucose. beta-D-Glucose + NAD+ <=> D-Glucono-1,5-lactone + NADH + H+ (R01520, EC 1.1.1.47). Catalysed by glucose 1-dehydrogenase: YBT1520_24920.
  D-Glucono-1,5-lactone <=> beta-D-Glucose. beta-D-Glucose + NADP+ <=> D-Glucono-1,5-lactone + NADPH + H+ (R01521, EC 1.1.1.47). Catalysed by glucose 1-dehydrogenase: YBT1520_24920.
  D-Gluconic acid <=> 6-Phospho-D-gluconate. ATP + D-Gluconic acid <=> ADP + 6-Phospho-D-gluconate (R01737, EC 2.7.1.12). Catalysed by gluconokinase: YBT1520_12280.
  O-Phospho-L-serine <=> L-Cysteine. O-Phospho-L-serine + Hydrogen sulfide <=> L-Cysteine + Orthophosphate (R07274, EC 2.5.1.47). Catalysed by cysteine synthase: YBT1520_00315, YBT1520_10015.
  Thiamine <=> 5-(2-Hydroxyethyl)-4-methylthiazole + 4-Amino-5-hydroxymethyl-2-methylpyrimidine. Thiamine + H2O <=> 4-Amino-5-hydroxymethyl-2-methylpyrimidine + 5-(2-Hydroxyethyl)-4-methylthiazole + H+ (R02133, EC 3.5.99.2). Catalysed by thiaminase (transcriptional activator TenA): YBT1520_04260.
  4-Amino-5-aminomethyl-2-methylpyrimidine <=> 4-Amino-5-hydroxymethyl-2-methylpyrimidine. 4-Amino-5-aminomethyl-2-methylpyrimidine + H2O <=> 4-Amino-5-hydroxymethyl-2-methylpyrimidine + Ammonia (R09993, EC 3.5.99.2). Catalysed by thiaminase (transcriptional activator TenA): YBT1520_04260.
  Thymine <=> Thymidine. Thymidine + Orthophosphate <=> Thymine + 2-Deoxy-D-ribose 1-phosphate (R01570, EC 2.4.2.2). Catalysed by pyrimidine-nucleoside phosphorylase: YBT1520_10270, YBT1520_21750.
  Thymidine <=> dTMP. ATP + Thymidine <=> ADP + dTMP (R01567, EC 2.7.1.21). Catalysed by thymidine kinase: YBT1520_28405.
  dTTP <=> dTMP. dTTP + H2O <=> dTMP + Diphosphate (R11323, EC 3.6.1.-). Catalysed by nucleoside triphosphate pyrophosphatase: YBT1520_23625.
  Thymidine <=> dTMP. dTMP + H2O <=> Thymidine + Orthophosphate (R01569, EC 3.1.3.5). Catalysed by 5'-nucleotidase: YBT1520_19655, YBT1520_21825, YBT1520_26480; 5'-nucleotidase / UDP-sugar diphosphatase: YBT1520_13990.
  7,8-Diaminononanoate <=> 8-Amino-7-(carboxyamino)nonanoate. 7,8-Diaminononanoate + CO2 <=> 8-Amino-7-(carboxyamino)nonanoate (R12933, EC 6.3.3.3). Catalysed by dethiobiotin synthetase: bioD.
  Urea <=> HCO3-. Urea + 2 H2O <=> HCO3- + 2 Ammonia (R13420, EC 3.5.1.5). Catalysed by urease subunit alpha: ureC (YBT1520_19355); urease subunit beta: ureB (YBT1520_19360); urease subunit gamma: YBT1520_19365.
  Starch <=> Dextrin. Starch <=> Dextrin + Maltose (R02112, EC 3.2.1.1, 3.2.1.133). Catalysed by alpha-amylase: YBT1520_18375; cyclomaltodextrinase / maltogenic alpha-amylase / neopullulanase: YBT1520_21310.
  Starch <=> Cyclomaltodextrin (R11260, EC 2.4.1.19). Catalysed by cyclomaltodextrin glucanotransferase: YBT1520_30119.
  Cyclomaltodextrin <=> Maltodextrin. Cyclomaltodextrin + H2O <=> Maltodextrin (R03122, EC 3.2.1.54). Catalysed by cyclomaltodextrinase / maltogenic alpha-amylase / neopullulanase: YBT1520_21310.
  Maltodextrin <=> Maltose. Maltodextrin + H2O <=> Maltose (R11262, EC 3.2.1.1, 3.2.1.133). Catalysed by alpha-amylase: YBT1520_18375; cyclomaltodextrinase / maltogenic alpha-amylase / neopullulanase: YBT1520_21310.
  Maltose <=> D-Glucose. Maltose + H2O <=> 2 D-Glucose (R00028, EC 3.2.1.20). Catalysed by alpha-glucosidase: YBT1520_02455.
  S-Adenosyl-L-homocysteine <=> S-Inosyl-L-homocysteine. S-Adenosyl-L-homocysteine + H2O <=> S-Inosyl-L-homocysteine + Ammonia (R00193, EC 3.5.4.28). Catalysed by 5-methylthioadenosine/S-adenosylhomocysteine deaminase: YBT1520_10165.
